Porphyrin and chlorophyll metabolism in Lacticaseibacillus paracasei
Subsystem of Lactobacillus paracasei strain 525_LPAR (Tjmoutinho/Lactobacillus), a genome-scale metabolic model of Lacticaseibacillus paracasei. It holds 14 reactions and 3 genes.
The model file names no subsystems; reactions are grouped by the subsystem or pathway that their identifiers have in BiGG, VMH, KEGG or MetaCyc, so a group may be only a fragment of its pathway.

1. L-Glutamate:tRNA(Glu) ligase (AMP-forming) (rxn06937_c), EC 6.1.1.17, 6.1.1.24
   ATP + L-Glutamate + tRNA-Glu -> PPi + AMP + H+ + L-Glutamyl-tRNA-Glu  (cytosol)
   Genes: 1597_._26_._peg_._2527

2. Coproporphyrinogen:oxygen oxidoreductase(decarboxylating) (rxn02303_c), EC 1.3.3.3
   O2 + 2 H+ + CoproporphyrinogenIII <-> 2 H2O + 2 CO2 + ProtoporphyrinogenIX  (cytosol)
   Genes: 1597_._26_._peg_._1996

3. protoheme ferro-lyase (protoporphyrin-forming) (rxn00224_c), EC 4.99.1.1
   Protoporphyrin + Fe2+ <-> Heme + 2 H+  (cytosol)
   Genes: 1597_._26_._peg_._2662

4. Nicotinate-nucleotide:dimethylbenzimidazole phospho-D-ribosyltransferase (rxn02897_c), EC 2.4.2.21
   Nicotinate ribonucleotide + Dimethylbenzimidazole -> H+ + Niacin + alpha-Ribazole 5'-phosphate  (cytosol)

5. alpha-ribazole 5-phosphate phosphatase (rxn03150_c), EC 3.1.3.73
   H2O + alpha-Ribazole 5'-phosphate -> Phosphate + alpha-Ribazole  (cytosol)

6. Adenosylcobalamin 5'-phosphate synthase (rxn03538_c), EC 2.7.8.26
   alpha-Ribazole + Adenosylcobinamide-GDP -> H+ + GMP + Calomide  (cytosol)

7. ATP:cobinamide Cobeta-adenosyltransferase (rxn05029_c), EC 2.5.1.17
   ATP + H+ + Cobinamide -> Triphosphate + Adenosyl cobinamide  (cytosol)

8. Adenosyl cobinamide kinase (rxn03536_c), EC 2.7.1.156
   ATP + Adenosyl cobinamide -> ADP + H+ + Adenosyl cobinamide phosphate  (cytosol)

9. Adenosyl cobinamide phosphate guanyltransferase (rxn03537_c), EC 2.7.7.62
   GTP + Adenosyl cobinamide phosphate -> PPi + H+ + Adenosylcobinamide-GDP  (cytosol)

10. Protoporphyrinogen-IX:oxygen oxidoreductase (rxn02304_c), EC 1.3.3.4
   6 H2O + 2 Protoporphyrin -> 3 O2 + 2 ProtoporphyrinogenIX  (cytosol)

11. Uroporphyrinogen-III carboxy-lyase (rxn02288_c), EC 4.1.1.37
   4 CO2 + CoproporphyrinogenIII -> 4 H+ + UroporphyrinogenIII  (cytosol)

12. S-Adenosyl-L-methionine:uroporphyrin-III C-methyltransferase (rxn02287_c), EC 2.1.1.107
   2 S-Adenosyl-L-methionine + UroporphyrinogenIII -> 2 S-Adenosyl-homocysteine + H+ + Precorrin 2  (cytosol)

13. S-Adenosyl-L-methionine:uroporphyrin-III C-methyltransferase (rxn02774_c), EC 1.3.1.76
   NAD + Precorrin 2 -> NADH + 2 H+ + Sirohydrochlorin  (cytosol)

14. S-Adenosyl-L-methionine:uroporphyrin-III C-methyltransferase (rxn02056_c), EC 4.99.1.4
   Sirohydrochlorin + Fe2+ -> 2 H+ + Siroheme  (cytosol)